Lactobacillus plantarum WJL (Tjmoutinho/Lactobacillus): Taurine and hypotaurine metabolism
Organism: Lactiplantibacillus plantarum WJL
3 reactions and 6 genes.
The model file names no subsystems; reactions are grouped by the subsystem or pathway that their identifiers have in BiGG, VMH, KEGG or MetaCyc, so a group may be only a fragment of its pathway.

reaction | equation | compartment | EC | gene rule | PMID
ATP:acetate phosphotransferase | ATP + Acetate ⇌ ADP + Acetylphosphate | cytosol | 2.7.2.1, 2.7.2.15 | 1350466_._3_._peg_._1107 or 1350466_._3_._peg_._2113 or 1350466_._3_._peg_._2735 | -
acetyl-CoA:phosphate acetyltransferase | Phosphate + Acetyl-CoA ⇌ CoA + Acetylphosphate | cytosol | 2.3.1.8 | 1350466_._3_._peg_._81 | -
L-arginine:taurine amidinotransferase | L-Arginine + Taurine ⇌ Ornithine + Taurocyamine | cytosol | 2.1.4.1 | 1350466_._3_._peg_._1279 or 1350466_._3_._peg_._924 | -